Folate Metabolism in an organism or community that the file does not name
Subsystem of iECED1_1282 (pascalaldo/bigg_models_data), a genome-scale metabolic model of an organism or community that the file does not name. It holds 9 reactions and 10 genes.
The model file names no subsystems; reactions are grouped by the subsystem or pathway that their identifiers have in BiGG, VMH, KEGG or MetaCyc, so a group may be only a fragment of its pathway.

reaction | equation | compartment | EC | gene rule | PMID
Glycolaldehyde dehydrogenase | Glycolaldehyde + H2O + NAD+ => Glycolate + 2 H+ + NADH | cytosol | 1.2.1.21 | ECED1_1573 | -
Aminomethyltransferase | 5-Formyltetrahydrofolate + H+ => H2O + 5,10-Methenyltetrahydrofolate | cytosol | 2.1.2.10 | ECED1_3370 | -
methenyltetrahydrofolate cyclohydrolase | H2O + 5,10-Methenyltetrahydrofolate <=> 10-Formyltetrahydrofolate + H+ | cytosol | 1.5.1.15, 3.5.4.9 | ECED1_0549 | -
formyltetrahydrofolate deformylase | 10-Formyltetrahydrofolate + H2O => Formate + H+ + 5,6,7,8-Tetrahydrofolate | cytosol | 3.5.1.10 | ECED1_1383 | -
formate-tetrahydrofolate ligase | ATP + Formate + 5,6,7,8-Tetrahydrofolate => 10-Formyltetrahydrofolate + ADP + Phosphate | cytosol | 6.3.4.3 | - | -
Glycine Cleavage System | Glycine + NAD+ + 5,6,7,8-Tetrahydrofolate => CO2 + 5,10-Methylenetetrahydrofolate + NADH + Ammonium | cytosol | 1.4.4.2, 1.8.1.4, 2.1.2.10 | ECED1_3362 and ECED1_3361 and ECED1_3363 and ECED1_0120 | -
methylenetetrahydrofolate dehydrogenase (NADP) | 5,10-Methylenetetrahydrofolate + NADP+ <=> 5,10-Methenyltetrahydrofolate + NADPH | cytosol | 1.5.1.5 | ECED1_0549 | -
Tetrahydrofolate aminomethyltransferase | H2O + 5,10-Methenyltetrahydrofolate => 5-Formyltetrahydrofolate + H+ | cytosol | 2.1.2.10 | ECED1_2978 | -
5,10-methylenetetrahydrofolate reductase (NADH) | 2 H+ + 5,10-Methylenetetrahydrofolate + NADH => 5-Methyltetrahydrofolate + NAD+ | cytosol | 1.5.1.20 | ECED1_4647 | -